One subsystem of 1349.244 (emmamglass/PATHGENN), a genome-scale metabolic model of Streptococcus uberis: 21 reactions and 7 genes.
The model file names no subsystems; reactions are grouped by the subsystem or pathway that their identifiers have in BiGG, VMH, KEGG or MetaCyc, so a group may be only a fragment of its pathway.
Gene identifiers with a prefix, such as dex:HWD60_13890, appear to be sequence matches in KEGG and can belong to other species.

1. (3S)-3-Hydroxyacyl-CoA hydro-lyase, EC 4.2.1.-, 4.2.1.134, 4.2.1.17
   (S)-3-Hydroxyacyl-CoA <-> trans-2-Enoyl-CoA + H2O  (cytosol)
   Genes: dex:HWD60_13890

2. Palmitoyl-Coa Deacylase, EC 3.1.2.2, 3.1.2.22
   H2O + Palmitoyl-CoA -> CoA + H+ + Palmitate  (cytosol)
   Genes: arp:NIES39_D05890

3. 3-Hydroxyacyl-Coa Dehydrogenase (C16:0), EC 1.1.1.211, 1.1.1.35
   3-Oxopalmitoyl-CoA + NADH + H+ <-> NAD + (S)-3-Hydroxyhexadecanoyl-CoA  (cytosol)
   Genes: sagr:SAIL_17270 or sik:K710_0703

4. Enoyl-Coa Hydratase (C16:0), EC 4.2.1.17, 4.2.1.74
   (S)-3-Hydroxyhexadecanoyl-CoA <-> (2E)-Hexadecenoyl-CoA + H2O  (cytosol)
   Genes: dex:HWD60_13890

5. (3S)-3-Hydroxyacyl-CoA:NAD+ oxidoreductase, EC 1.1.1.-, 1.1.1.211, 1.1.1.35
   (S)-3-Hydroxyacyl-CoA + NAD <-> 3-Oxoacyl-CoA + NADH + H+  (cytosol)
   Genes: sagr:SAIL_17270

6. 3-Hydroxyacyl-Coa Dehydrogenase (C10:0), EC 1.1.1.211, 1.1.1.35
   3-Oxodecanoyl-CoA + NADH + H+ <-> NAD + (S)-Hydroxydecanoyl-CoA  (cytosol)
   Genes: sagr:SAIL_17270 or sik:K710_0703

7. Enoyl-Coa Hydratase (C10:0), EC 4.2.1.17, 4.2.1.74
   (S)-Hydroxydecanoyl-CoA <-> (2E)-Decenoyl-CoA + H2O  (cytosol)
   Genes: dex:HWD60_13890

8. 3-Hydroxyacyl-Coa Dehydrogenase (C12:0), EC 1.1.1.211, 1.1.1.35
   3-Oxododecanoyl-CoA + NADH + H+ <-> NAD + (S)-3-Hydroxydodecanoyl-CoA  (cytosol)
   Genes: sagr:SAIL_17270 or sik:K710_0703

9. Enoyl-Coa Hydratase (C12:0), EC 4.2.1.17, 4.2.1.74
   (S)-3-Hydroxydodecanoyl-CoA <-> (2E)-Dodecenoyl-CoA + H2O  (cytosol)
   Genes: dex:HWD60_13890

10. 3-Hydroxyacyl-Coa Dehydrogenase (C14:0), EC 1.1.1.211, 1.1.1.35
   3-Oxotetradecanoyl-CoA + NADH + H+ <-> NAD + (S)-3-Hydroxytetradecanoyl-CoA  (cytosol)
   Genes: sagr:SAIL_17270 or sik:K710_0703

11. Enoyl-Coa Hydratase (C14:0), EC 4.2.1.17, 4.2.1.74
   (S)-3-Hydroxytetradecanoyl-CoA <-> (2E)-Tetradecenoyl-CoA + H2O  (cytosol)
   Genes: dex:HWD60_13890

12. 3-ketoacyl-CoA thiolase, EC 2.3.1.16
   CoA + 3-Oxododecanoyl-CoA <-> Decanoyl-CoA + Acetyl-CoA  (cytosol)
   Genes: sik:K710_0704

13. Acetyl-Coa C-Acyltransferase, Putative / 3-Ketoacyl-Coa Thiolase, Putative, EC 2.3.1.16, 2.3.1.9
   Acetyl-CoA + Butyryl-CoA <-> 3-Oxohexanoyl-CoA + CoA  (cytosol)
   Genes: sub:SUB1804 or sik:K710_0704 or sub:SUB1394

14. 3-Hydroxyacyl-Coa Dehydrogenase (C6:0), EC 1.1.1.211, 1.1.1.35
   NADH + H+ + 3-Oxohexanoyl-CoA <-> NAD + (S)-Hydroxyhexanoyl-CoA  (cytosol)
   Genes: sagr:SAIL_17270 or sik:K710_0703

15. Enoyl-Coa Hydratase (C6:0), EC 4.2.1.-, 4.2.1.17, 4.2.1.74
   (S)-Hydroxyhexanoyl-CoA <-> (2E)-Hexenoyl-CoA + H2O  (cytosol)
   Genes: dex:HWD60_13890

16. 3-ketoacyl-CoA thiolase, EC 2.3.1.155, 2.3.1.16
   CoA + 3-Oxopalmitoyl-CoA <-> Myristoyl-CoA + Acetyl-CoA  (cytosol)
   Genes: sik:K710_0704

17. Acetyl-Coa C-Acyltransferase, Putative / 3-Ketoacyl-Coa Thiolase, Putative, EC 2.3.1.16
   Hexanoyl-CoA + Acetyl-CoA <-> CoA + 3-Oxooctanoyl-CoA  (cytosol)
   Genes: sik:K710_0704

18. 3-Hydroxyacyl-Coa Dehydrogenase (C8:0), EC 1.1.1.211, 1.1.1.35
   3-Oxooctanoyl-CoA + NADH + H+ <-> NAD + (S)-Hydroxyoctanoyl-CoA  (cytosol)
   Genes: sagr:SAIL_17270 or sik:K710_0703

19. Enoyl-Coa Hydratase (C8:0), EC 4.2.1.17, 4.2.1.74
   (S)-Hydroxyoctanoyl-CoA <-> (2E)-Octenoyl-CoA + H2O  (cytosol)
   Genes: dex:HWD60_13890

20. 3-ketoacyl-CoA thiolase, EC 2.3.1.16
   CoA + 3-Oxotetradecanoyl-CoA <-> Lauroyl-CoA + Acetyl-CoA  (cytosol)
   Genes: sik:K710_0704

21. 3-ketoacyl-CoA thiolase, EC 2.3.1.16
   CoA + 3-Oxodecanoyl-CoA <-> Octanoyl-CoA + Acetyl-CoA  (cytosol)
   Genes: sik:K710_0704

Subsystem: Fatty acid elongation